One subsystem of AGORA 1.03 Enterococcus avium ATCC 14025, a genome-scale metabolic model of Enterococcus avium ATCC 14025: 4 reactions and 4 genes.

- Water + 1D-myo-inositol 1-phosphate(2-) => myo-inositol + hydrogenphosphate in the cytosol. Myo-Inositol 1-Phosphatase (EC 3.1.3.25), encoded by g.29873.CDS.3466.
- myo-inositol + Nicotinamide adenine dinucleotide => 2-Inosose + proton + Nicotinamide adenine dinucleotide - reduced in the cytosol. inositol 2 dehydrogenase (EC 1.1.1.18), encoded by g.29873.CDS.752 or g.29873.CDS.1038 or g.29873.CDS.1702.
- Water + 1D-myo-inositol 3-phosphate(2-) => myo-inositol + hydrogenphosphate in the cytosol. Myo-Inositol 3-Phosphatase (EC 3.1.3.25), encoded by g.29873.CDS.3466.
- Water + 1D-myo-inositol 4-phosphate(2-) => myo-inositol + hydrogenphosphate in the cytosol. Myo-Inositol 4-Phosphatase (EC 3.1.3.25), encoded by g.29873.CDS.3466.

Genes: g.29873.CDS.752, g.29873.CDS.1038, g.29873.CDS.1702, g.29873.CDS.3466

Subsystem: Inositol phosphate metabolism